AGORA2 Escherichia coli O104 H4 str Ec11 5604: genome-scale metabolic model of Escherichia coli O104 H4 str Ec11 5604 (version 2.01)
AGORA2 reconstructs the metabolism of human-associated microbes: drafts from KBase/ModelSEED refined with the DEMETER pipeline (Heinken et al. 2023, PMID 36658342).

The model has 3625 reactions, 3139 metabolites and 1391 genes. Metabolites by compartment: cytosol 2015, extracellular space 562, periplasm 562.

Subsystems (reactions, genes):
- Transport, periplasmatic: 1159, 0
- Exchange/demand reaction: 582, 113
- Glycerophospholipid metabolism: 205, 76
- Drug metabolism: 185, 4
- Fatty acid synthesis: 132, 11
- Nucleotide interconversion: 86, 74
- Arginine and proline metabolism: 44, 65
- Reactions with no subsystem: 41, 20
- Cell wall biosynthesis: 39, 36
- Glycolysis/gluconeogenesis: 38, 70
- Pyruvate metabolism: 35, 71
- Xenobiotics metabolism: 34, 42
- Pentose and glucuronate interconversions: 33, 48
- Phenylalanine metabolism: 33, 40
- Fructose and mannose metabolism: 33, 53
- Valine, leucine, and isoleucine metabolism: 32, 36
- Pentose phosphate pathway: 32, 44
- Lipopolysaccharide biosynthesis: 31, 32
- Methionine and cysteine metabolism: 30, 42
- Ubiquinone and other terpenoid-quinone biosynthesis: 29, 18
- Folate metabolism: 29, 36
- Citric acid cycle: 26, 38
- Starch and sucrose metabolism: 25, 29
- Flavonoid, isoflavonoid, and polyphenol metabolism: 24, 22
- Glycine, serine, alanine, and threonine metabolism: 23, 44
- Pyrimidine synthesis: 23, 22
- Lysine metabolism: 21, 23
- Fatty acid oxidation: 21, 20
- Vitamin B12 metabolism: 21, 14
- Glyoxylate and dicarboxylate metabolism: 20, 41
- Aminosugar metabolism: 20, 36
- NAD metabolism: 20, 27
- Terpenoid backbone biosynthesis: 20, 16
- Biotin metabolism: 19, 12
- Tryptophan metabolism: 18, 26
- Peptide metabolism: 18, 10
- Propanoate metabolism: 17, 30
- Purine catabolism: 17, 25
- Galactose metabolism: 17, 23
- Pyrimidine catabolism: 16, 19
- Histidine metabolism: 16, 18
- Vitamin B6 metabolism: 15, 19
- Miscellaneous: 15, 32
- Thiamine metabolism: 15, 23
- Vitamin B2 metabolism: 14, 18
- CoA synthesis: 13, 11
- Glutamate metabolism: 13, 23
- Sulfur metabolism: 13, 21
- Purine synthesis: 13, 13
- Sphingolipid metabolism: 13, 7
- Glutathione metabolism: 12, 24
- Alanine and aspartate metabolism: 12, 17
- Inositol phosphate metabolism: 11, 10
- Tyrosine metabolism: 10, 22
- Butanoate metabolism: 9, 8
- Urea cycle: 9, 20
- Heme synthesis: 9, 10
- Ascorbate and aldarate metabolism: 8, 10
- Beta-alanine metabolism: 8, 19
- N-glycan degradation: 7, 7
- Nitrogen metabolism: 7, 6
- Bile acid metabolism: 6, 2
- Plant polysaccharide degradation: 6, 6
- Nucleotide sugar metabolism: 6, 11
- Others: 6, 8
- Vitamin A metabolism: 6, 15
- Methane metabolism: 5, 6
- O-glycan degradation: 5, 3
- Unassigned: 5, 9
- Aminobenzoate degradation: 4, 5
- Nucleotide salvage pathway: 4, 6
- Phenylpropanoid biosynthesis: 4, 2
- Cholesterol metabolism: 4, 4
- Squalene and cholesterol synthesis: 4, 9
- Geraniol degradation: 4, 9
- Zeatin biosynthesis: 3, 4
- Fluorobenzoate degradation: 3, 1
- Benzoate degradation: 3, 2
- Steroid metabolism: 3, 5
- Tetrahydrobiopterin metabolism: 3, 2
- Fatty acid biosynthesis: 3, 2
- Selenoamino acid metabolism: 3, 5
- ROS detoxification: 3, 9
- Toluene degradation: 2, 3
- Atrazine degradation: 2, 2
- Oxidative phosphorylation: 2, 3
- Biosynthesis of siderophore group nonribosomal peptides: 2, 3
- Polyketide sugar unit biosynthesis: 2, 1
- Primary amine metabolism: 2, 2
- Diterpenoid biosynthesis: 2, 1
- tRNA Charging: 2, 3
- Bile acid synthesis: 2, 12
- Taurine and hypotaurine metabolism: 2, 7
- Histone phosphorylation: 2, 5
- Limonene and pinene degradation: 2, 3
- Naphthalene degradation: 2, 2
- CoA catabolism: 2, 3
- Carbon fixation pathways in prokaryotes: 1, 4
- Glycine, serine and threonine metabolism: 1, 1
- Ether lipid metabolism: 1, 1
- Transport, extracellular: 1, 0
- C5-branched dibasic acid metabolism: 1, 2
- Nicotine degradation: 1, 1
- Heparan sulfate degradation: 1, 2
- Glycosphingolipid metabolism: 1, 1
- Arachidonic acid metabolism: 1, 2
- D-Arginine and D-ornithine metabolism: 1, 2
- Cyanoamino acid metabolism: 1, 3
- Lipoate metabolism: 1, 2
- Carbon fixation in photosynthetic organisms: 1, 1
- Isoquinoline alkaloid biosynthesis: 1, 1